Pathway: Sulfur cycle - Candidatus Pseudomonas adelgestsugas
KEGG pathway pade01320
Organism: Candidatus Pseudomonas adelgestsugas (Prokaryotes > Bacteria > other Gammaproteobacteria > Pseudomonas)
The steps and any description are KEGG's general ones. This genome's genes are matched to them by orthology.
Class: Pathway map

Assimilatory sulfate reduction, sulfate => H2S (module M00176, partly present)
1) Sulfate => Adenylyl sulfate. ATP + Sulfate <=> Diphosphate + Adenylyl sulfate (R00529, EC 2.7.7.4). Catalysed by bifunctional enzyme CysN/CysC: cysN (C3B55_00415); sulfate adenylyltransferase subunit 2: cysD (C3B55_00414).
2) Adenylyl sulfate => 3'-Phosphoadenylyl sulfate. ATP + Adenylyl sulfate <=> ADP + 3'-Phosphoadenylyl sulfate (R00509, EC 2.7.1.25). Catalysed by bifunctional enzyme CysN/CysC: cysN.
3) 3'-Phosphoadenylyl sulfate => Sulfite. Thioredoxin + 3'-Phosphoadenylyl sulfate <=> Thioredoxin disulfide + Sulfite + Adenosine 3',5'-bisphosphate (R02021, EC 1.8.4.8). Catalysed by phosphoadenosine phosphosulfate reductase: cysH (C3B55_00862).
4) Sulfite => Hydrogen sulfide. Hydrogen sulfide + 3 NADP+ + 3 H2O <=> Sulfite + 3 NADPH + 3 H+ (R00858, EC 1.8.1.2). Catalysed by sulfite reductase (NADPH) hemoprotein beta-component: sir (C3B55_00484).
